Carnitine shuttle (mitochondrial) in Homo sapiens
Subsystem of blankName (saracardoso/Metabolic_Models), a genome-scale metabolic model of Homo sapiens. It holds 112 reactions and 8 genes.

1. MAR00161, EC 2.3.1.7
   CoA + O-butanoylcarnitine ⇌ butyryl-CoA + L-carnitine  (mitochondria)
   Genes: CRAT or CPT2
   Evidence: PMID 12133002, 4475632, 5810070

2. MAR00162
   L-carnitine [mitochondria] + L-octanoylcarnitine [cytosol] ⇌ L-carnitine [cytosol] + L-octanoylcarnitine [mitochondria]
   Genes: SLC25A20
   Evidence: PMID 14598172, 18406340, 6361812, 8132483, 1735445, 1988962, 2351134, 2355017, 7892212

3. MAR00160
   L-carnitine [cytosol] + O-butanoylcarnitine [mitochondria] → L-carnitine [mitochondria] + O-butanoylcarnitine [cytosol]
   Genes: SLC25A20
   Evidence: PMID 14598172, 18406340, 6361812, 8132483, 1735445, 1988962, 2351134, 2355017, 7892212 Closed in the default model.

4. MAR00163, EC 2.3.1.137
   CoA + L-octanoylcarnitine ⇌ L-carnitine + octanoyl-CoA  (mitochondria)
   Genes: CROT
   Evidence: PMID 1735445, 1988962, 2355017, 6361812, 7892212

5. MAR02592
   L-carnitine [mitochondria] + O-acetylcarnitine [cytosol] → L-carnitine [cytosol] + O-acetylcarnitine [mitochondria]
   Genes: SLC25A20 or SLC25A29
   Evidence: PMID 14598172, 18406340, 6361812, 8132483, 1735445, 1988962, 2351134, 2355017, 7892212 Closed in the default model.

6. MAR02596
   L-carnitine [cytosol] + O-propanoylcarnitine [mitochondria] → L-carnitine [mitochondria] + O-propanoylcarnitine [cytosol]
   Genes: SLC25A20 or SLC25A29
   Evidence: PMID 14598172, 18406340, 6361812, 8132483, 1735445, 1988962, 2351134, 2355017, 7892212 Closed in the default model.

7. MAR02593, EC 2.3.1.7
   CoA + O-acetylcarnitine ⇌ acetyl-CoA + L-carnitine  (mitochondria)
   Genes: CRAT or CPT2
   Evidence: PMID 14598172, 2351134, 6361812, 8132483

8. MAR02600
   L-carnitine [mitochondria] + malonyl-carnitin [cytosol] → L-carnitine [cytosol] + malonyl-carnitin [mitochondria]
   Genes: SLC22A9 or SLC22A1 or SLC25A20 or SLC25A29 or SLC22A4
   Evidence: PMID 14598172, 18406340, 6361812, 8132483, 1735445, 1988962, 2351134, 2355017, 7892212 Closed in the default model.

9. MAR02603
   dodecanoylcarnitine [mitochondria] + L-carnitine [cytosol] ⇌ dodecanoylcarnitine [cytosol] + L-carnitine [mitochondria]
   Genes: SLC22A9 or SLC22A1 or SLC25A20 or SLC25A29 or SLC22A4

10. MAR02604, EC 2.3.1.7
   CoA + dodecanoylcarnitine ⇌ lauroyl-CoA + L-carnitine  (mitochondria)
   Genes: CRAT or CPT2

11. MAR02613, EC 2.3.1.7
   (9E)-tetradecenoyl-CoA + L-carnitine → CoA + tetradecenoylcarnitine(5)  (mitochondria)
   Genes: CRAT or CPT2 Closed in the default model.

12. MAR02612
   L-carnitine [cytosol] + tetradecenoylcarnitine(5) [mitochondria] → L-carnitine [mitochondria] + tetradecenoylcarnitine(5) [cytosol]
   Genes: SLC22A9 or SLC22A1 or SLC25A20 or SLC25A29 or SLC22A4 Closed in the default model.

13. MAR02618, EC 2.3.1.7
   (7Z)-tetradecenoyl-CoA + L-carnitine → CoA + tetradecenoylcarnitine(7)  (mitochondria)
   Genes: CRAT or CPT2 Closed in the default model.

14. MAR02616
   L-carnitine [cytosol] + tetradecenoylcarnitine(7) [mitochondria] → L-carnitine [mitochondria] + tetradecenoylcarnitine(7) [cytosol]
   Genes: SLC22A9 or SLC22A1 or SLC25A20 or SLC25A29 or SLC22A4 Closed in the default model.

15. MAR02622, EC 2.3.1.7
   5-tetradecenoyl-CoA + L-carnitine → CoA + tetradecenoylcarnitine(9)  (mitochondria)
   Genes: CRAT or CPT2 Closed in the default model.

16. MAR02621
   L-carnitine [cytosol] + tetradecenoylcarnitine(9) [mitochondria] → L-carnitine [mitochondria] + tetradecenoylcarnitine(9) [cytosol]
   Genes: SLC22A9 or SLC22A1 or SLC25A20 or SLC25A29 or SLC22A4 Closed in the default model.

17. MAR02625, EC 2.3.1.7
   CoA + pentadecanoylcarnitine ⇌ L-carnitine + pentadecanoyl-CoA  (mitochondria)
   Genes: CRAT or CPT2

18. MAR02630, EC 2.3.1.7
   CoA + L-palmitoylcarnitine ⇌ L-carnitine + palmitoyl-CoA  (mitochondria)
   Genes: CRAT or CPT2
   Evidence: PMID 1735445, 1988962, 2355017, 6361812, 7892212, 7711730

19. MAR02635, EC 2.3.1.7
   7-hexadecenoyl-CoA + L-carnitine → CoA + hexadecenoylcarnitine(9)  (mitochondria)
   Genes: CRAT or CPT2 Closed in the default model.

20. MAR02634
   hexadecenoylcarnitine(9) [mitochondria] + L-carnitine [cytosol] → hexadecenoylcarnitine(9) [cytosol] + L-carnitine [mitochondria]
   Genes: SLC22A9 or SLC22A1 or SLC25A20 or SLC25A29 or SLC22A4 Closed in the default model.

21. MAR02646, EC 2.3.1.7
   CoA + heptadecanoylcarnitine ⇌ heptadecanoyl-CoA + L-carnitine  (mitochondria)
   Genes: CRAT or CPT2

22. MAR02650, EC 2.3.1.7
   (10Z)-heptadecenoyl-CoA + L-carnitine → CoA + heptadecenoylcarnitine(7)  (mitochondria)
   Genes: CRAT or CPT2 Closed in the default model.

23. MAR02649
   heptadecenoylcarnitine(7) [mitochondria] + L-carnitine [cytosol] → heptadecenoylcarnitine(7) [cytosol] + L-carnitine [mitochondria]
   Genes: SLC22A9 or SLC22A1 or SLC25A20 or SLC25A29 or SLC22A4 Closed in the default model.

24. MAR02653, EC 2.3.1.7
   9-heptadecenoyl-CoA + L-carnitine → CoA + heptadecenoylcarnitine(8)  (mitochondria)
   Genes: CRAT or CPT2 Closed in the default model.

25. MAR02652
   heptadecenoylcarnitine(8) [mitochondria] + L-carnitine [cytosol] → heptadecenoylcarnitine(8) [cytosol] + L-carnitine [mitochondria]
   Genes: SLC22A9 or SLC22A1 or SLC25A20 or SLC25A29 or SLC22A4 Closed in the default model.

26. MAR02656, EC 2.3.1.7
   CoA + stearoylcarnitine ⇌ L-carnitine + stearoyl-CoA  (mitochondria)
   Genes: CRAT or CPT2

27. MAR02659, EC 2.3.1.7
   (13Z)-octadecenoyl-CoA + L-carnitine → CoA + octadecenoylcarnitine(5)  (mitochondria)
   Genes: CRAT or CPT2 Closed in the default model.

28. MAR02658
   L-carnitine [cytosol] + octadecenoylcarnitine(5) [mitochondria] → L-carnitine [mitochondria] + octadecenoylcarnitine(5) [cytosol]
   Genes: SLC22A9 or SLC22A1 or SLC25A20 or SLC25A29 or SLC22A4 Closed in the default model.

29. MAR02667
   (9E)-octadecenoylcarnitine [cytosol] + L-carnitine [mitochondria] → (9E)-octadecenoylcarnitine [mitochondria] + L-carnitine [cytosol]
   Genes: SLC22A9 or SLC22A1 or SLC25A20 or SLC25A29 or SLC22A4 Closed in the default model.

30. MAR02606
   L-carnitine [cytosol] + tridecanoylcarnitine [mitochondria] → L-carnitine [mitochondria] + tridecanoylcarnitine [cytosol]
   Genes: SLC22A9 or SLC22A1 or SLC25A20 or SLC25A29 or SLC22A4 Closed in the default model.

31. MAR02668, EC 2.3.1.7
   (9E)-octadecenoyl-CoA + L-carnitine → (9E)-octadecenoylcarnitine + CoA  (mitochondria)
   Genes: CRAT or CPT2 Closed in the default model.

32. MAR02671, EC 2.3.1.7
   (7Z)-octadecenoyl-CoA + L-carnitine → CoA + octadecenoylcarnitine(11)  (mitochondria)
   Genes: CRAT or CPT2 Closed in the default model.

33. MAR02670
   L-carnitine [cytosol] + octadecenoylcarnitine(11) [mitochondria] → L-carnitine [mitochondria] + octadecenoylcarnitine(11) [cytosol]
   Genes: SLC22A9 or SLC22A1 or SLC25A20 or SLC25A29 or SLC22A4 Closed in the default model.

34. MAR02673
   (6Z,9Z)-octadecadienoylcarnitine [cytosol] + L-carnitine [mitochondria] → (6Z,9Z)-octadecadienoylcarnitine [mitochondria] + L-carnitine [cytosol]
   Genes: SLC22A9 or SLC22A1 or SLC25A20 or SLC25A29 or SLC22A4 Closed in the default model.

35. MAR02674, EC 2.3.1.7
   (6Z,9Z)-octadecadienoyl-CoA + L-carnitine ⇌ (6Z,9Z)-octadecadienoylcarnitine + CoA  (mitochondria)
   Genes: CRAT or CPT2

36. MAR02609
   L-carnitine [cytosol] + tetradecanoylcarnitine [mitochondria] → L-carnitine [mitochondria] + tetradecanoylcarnitine [cytosol]
   Genes: SLC22A9 or SLC22A1 or SLC25A20 or SLC25A29 or SLC22A4 Closed in the default model.

37. MAR02680, EC 2.3.1.7
   CoA + eicosanoylcarnitine ⇌ eicosanoyl-CoA + L-carnitine  (mitochondria)
   Genes: CRAT or CPT2

38. MAR02682
   eicosenoylcarnitine(7) [mitochondria] + L-carnitine [cytosol] ⇌ eicosenoylcarnitine(7) [cytosol] + L-carnitine [mitochondria]
   Genes: SLC22A9 or SLC22A1 or SLC25A20 or SLC25A29 or SLC22A4

39. MAR02683, EC 2.3.1.7
   (13Z)-eicosenoyl-CoA + L-carnitine ⇌ CoA + eicosenoylcarnitine(7)  (mitochondria)
   Genes: CRAT or CPT2

40. MAR02686, EC 2.3.1.7
   (11Z)-eicosenoyl-CoA + L-carnitine → CoA + eicosenoylcarnitine(9)  (mitochondria)
   Genes: CRAT or CPT2 Closed in the default model.

41. MAR02685
   eicosenoylcarnitine(9) [mitochondria] + L-carnitine [cytosol] → eicosenoylcarnitine(9) [cytosol] + L-carnitine [mitochondria]
   Genes: SLC22A9 or SLC22A1 or SLC25A20 or SLC25A29 or SLC22A4 Closed in the default model.

42. MAR02689, EC 2.3.1.7
   9-eicosenoyl-CoA + L-carnitine → CoA + eicosenoylcarnitine(11)  (mitochondria)
   Genes: CRAT or CPT2 Closed in the default model.

43. MAR02688
   eicosenoylcarnitine(11) [mitochondria] + L-carnitine [cytosol] → eicosenoylcarnitine(11) [cytosol] + L-carnitine [mitochondria]
   Genes: SLC22A9 or SLC22A1 or SLC25A20 or SLC25A29 or SLC22A4 Closed in the default model.

44. MAR02691
   (8Z,11Z)-eicosadienoylcarnitine [cytosol] + L-carnitine [mitochondria] → (8Z,11Z)-eicosadienoylcarnitine [mitochondria] + L-carnitine [cytosol]
   Genes: SLC22A9 or SLC22A1 or SLC25A20 or SLC25A29 or SLC22A4 Closed in the default model.

45. MAR02624
   L-carnitine [cytosol] + pentadecanoylcarnitine [mitochondria] → L-carnitine [mitochondria] + pentadecanoylcarnitine [cytosol]
   Genes: SLC22A9 or SLC22A1 or SLC25A20 or SLC25A29 or SLC22A4 Closed in the default model.

46. MAR02692, EC 2.3.1.7
   (8Z,11Z)-eicosadienoyl-CoA + L-carnitine → (8Z,11Z)-eicosadienoylcarnitine + CoA  (mitochondria)
   Genes: CRAT or CPT2 Closed in the default model.

47. MAR02695
   (5Z,8Z,11Z)-eicosatrienoylcarnitine [cytosol] + L-carnitine [mitochondria] → (5Z,8Z,11Z)-eicosatrienoylcarnitine [mitochondria] + L-carnitine [cytosol]
   Genes: SLC22A9 or SLC22A1 or SLC25A20 or SLC25A29 or SLC22A4 Closed in the default model.

48. MAR02629
   L-carnitine [cytosol] + L-palmitoylcarnitine [mitochondria] → L-carnitine [mitochondria] + L-palmitoylcarnitine [cytosol]
   Genes: SLC22A9 or SLC22A1 or SLC25A20 or SLC25A29 or SLC22A4
   Evidence: PMID 14598172, 18406340, 6361812, 8132483, 1735445, 1988962, 2351134, 2355017, 7892212, 9399886 Closed in the default model.

49. MAR02697, EC 2.3.1.7
   (5Z,8Z,11Z)-eicosatrienoyl-CoA + L-carnitine → (5Z,8Z,11Z)-eicosatrienoylcarnitine + CoA  (mitochondria)
   Genes: CRAT or CPT2 Closed in the default model.

50. MAR02700
   heneicosanoylcarnitine [mitochondria] + L-carnitine [cytosol] ⇌ heneicosanoylcarnitine [cytosol] + L-carnitine [mitochondria]
   Genes: SLC22A9 or SLC22A1 or SLC25A20 or SLC25A29 or SLC22A4

51. MAR02701, EC 2.3.1.7
   CoA + heneicosanoylcarnitine ⇌ heneicosanoyl-CoA + L-carnitine  (mitochondria)
   Genes: CRAT or CPT2

52. MAR02703
   docosanoylcarnitine [mitochondria] + L-carnitine [cytosol] ⇌ docosanoylcarnitine [cytosol] + L-carnitine [mitochondria]
   Genes: SLC22A9 or SLC22A1 or SLC25A20 or SLC25A29 or SLC22A4

53. MAR02704, EC 2.3.1.7
   CoA + docosanoylcarnitine ⇌ docosanoyl-CoA + L-carnitine  (mitochondria)
   Genes: CRAT or CPT2

54. MAR02706
   docosenoylcarnitine [mitochondria] + L-carnitine [cytosol] ⇌ docosenoylcarnitine [cytosol] + L-carnitine [mitochondria]
   Genes: SLC22A9 or SLC22A1 or SLC25A20 or SLC25A29 or SLC22A4

55. MAR02707, EC 2.3.1.7
   (13Z)-docosenoyl-CoA + L-carnitine ⇌ CoA + docosenoylcarnitine  (mitochondria)
   Genes: CRAT or CPT2

56. MAR02710, EC 2.3.1.7
   (11Z)-docosenoyl-CoA + L-carnitine → CoA + docosenoylcarnitine(11)  (mitochondria)
   Genes: CRAT or CPT2 Closed in the default model.

57. MAR02709
   docosenoylcarnitine(11) [mitochondria] + L-carnitine [cytosol] → docosenoylcarnitine(11) [cytosol] + L-carnitine [mitochondria]
   Genes: SLC22A9 or SLC22A1 or SLC25A20 or SLC25A29 or SLC22A4 Closed in the default model.

58. MAR02715
   (6Z,9Z,12Z,15Z)-octadecatetraenoylcarnitine [cytosol] + L-carnitine [mitochondria] → (6Z,9Z,12Z,15Z)-octadecatetraenoylcarnitine [mitochondria] + L-carnitine [cytosol]
   Genes: SLC22A9 or SLC22A1 or SLC25A20 or SLC25A29 or SLC22A4 Closed in the default model.

59. MAR02638
   L-carnitine [cytosol] + palmitoleoyl-carnitine [mitochondria] → L-carnitine [mitochondria] + palmitoleoyl-carnitine [cytosol]
   Genes: SLC22A9 or SLC22A1 or SLC25A20 or SLC25A29 or SLC22A4
   Evidence: PMID 14598172, 18406340, 6361812, 8132483, 1735445, 1988962, 2351134, 2355017, 7892212 Closed in the default model.

60. MAR02716, EC 2.3.1.7
   (6Z,9Z,12Z,15Z)-octadecatetraenoyl-CoA + L-carnitine → (6Z,9Z,12Z,15Z)-octadecatetraenoylcarnitine + CoA  (mitochondria)
   Genes: CRAT or CPT2 Closed in the default model.

61. MAR02718
   (8Z,11Z,14Z,17Z)-eicosatetraenoylcarnitine [cytosol] + L-carnitine [mitochondria] → (8Z,11Z,14Z,17Z)-eicosatetraenoylcarnitine [mitochondria] + L-carnitine [cytosol]
   Genes: SLC22A9 or SLC22A1 or SLC25A20 or SLC25A29 or SLC22A4 Closed in the default model.

62. MAR02719, EC 2.3.1.7
   (8Z,11Z,14Z,17Z)-eicosatetraenoyl-CoA + L-carnitine ⇌ (8Z,11Z,14Z,17Z)-eicosatetraenoylcarnitine + CoA  (mitochondria)
   Genes: CRAT or CPT2

63. MAR02644
   heptadecanoylcarnitine [mitochondria] + L-carnitine [cytosol] → heptadecanoylcarnitine [cytosol] + L-carnitine [mitochondria]
   Genes: SLC22A9 or SLC22A1 or SLC25A20 or SLC25A29 or SLC22A4 Closed in the default model.

64. MAR02722
   (5Z,8Z,11Z,14Z,17Z)-eicosapentaenoylcarnitine [cytosol] + L-carnitine [mitochondria] ⇌ (5Z,8Z,11Z,14Z,17Z)-eicosapentaenoylcarnitine [mitochondria] + L-carnitine [cytosol]
   Genes: SLC22A9 or SLC22A1 or SLC25A20 or SLC25A29 or SLC22A4

65. MAR02724, EC 2.3.1.7
   (5Z,8Z,11Z,14Z,17Z)-eicosapentaenoyl-CoA + L-carnitine ⇌ (5Z,8Z,11Z,14Z,17Z)-eicosapentaenoylcarnitine + CoA  (mitochondria)
   Genes: CRAT or CPT2

66. MAR02655
   L-carnitine [cytosol] + stearoylcarnitine [mitochondria] → L-carnitine [mitochondria] + stearoylcarnitine [cytosol]
   Genes: SLC22A9 or SLC22A1 or SLC25A20 or SLC25A29 or SLC22A4 Closed in the default model.

67. MAR02727
   (7Z,10Z,13Z,16Z,19Z)-docosapentaenoylcarnitine [cytosol] + L-carnitine [mitochondria] → (7Z,10Z,13Z,16Z,19Z)-docosapentaenoylcarnitine [mitochondria] + L-carnitine [cytosol]
   Genes: SLC22A9 or SLC22A1 or SLC25A20 or SLC25A29 or SLC22A4 Closed in the default model.

68. MAR02661
   L-carnitine [cytosol] + octadecenoylcarnitine(7) [mitochondria] → L-carnitine [mitochondria] + octadecenoylcarnitine(7) [cytosol]
   Genes: SLC22A9 or SLC22A1 or SLC25A20 or SLC25A29 or SLC22A4 Closed in the default model.

69. MAR02729, EC 2.3.1.7
   (7Z,10Z,13Z,16Z,19Z)-docosapentaenoyl-CoA + L-carnitine → (7Z,10Z,13Z,16Z,19Z)-docosapentaenoylcarnitine + CoA  (mitochondria)
   Genes: CRAT or CPT2 Closed in the default model.

70. MAR02732, EC 2.3.1.7
   (4Z,7Z,10Z,13Z,16Z,19Z)-docosahexaenoyl-CoA + L-carnitine ⇌ CoA + docosahexaenoylcarnitine  (mitochondria)
   Genes: CRAT or CPT2

71. MAR02731
   docosahexaenoylcarnitine [mitochondria] + L-carnitine [cytosol] → docosahexaenoylcarnitine [cytosol] + L-carnitine [mitochondria]
   Genes: SLC22A9 or SLC22A1 or SLC25A20 or SLC25A29 or SLC22A4 Closed in the default model.

72. MAR02734
   (11Z,14Z,17Z)-eicosatrienoylcarnitine [cytosol] + L-carnitine [mitochondria] → (11Z,14Z,17Z)-eicosatrienoylcarnitine [mitochondria] + L-carnitine [cytosol]
   Genes: SLC22A9 or SLC22A1 or SLC25A20 or SLC25A29 or SLC22A4 Closed in the default model.

73. MAR02664
   L-carnitine [cytosol] + L-oleoylcarnitine [mitochondria] → L-carnitine [mitochondria] + L-oleoylcarnitine [cytosol]
   Genes: SLC22A9 or SLC22A1 or SLC25A20 or SLC25A29 or SLC22A4
   Evidence: PMID 14598172, 18406340, 6361812, 8132483, 1735445, 1988962, 2351134, 2355017, 7892212 Closed in the default model.

74. MAR02735, EC 2.3.1.7
   (11Z,14Z,17Z)-eicosatrienoyl-CoA + L-carnitine → (11Z,14Z,17Z)-eicosatrienoylcarnitine + CoA  (mitochondria)
   Genes: CRAT or CPT2 Closed in the default model.

75. MAR02737
   13,16,19-docosatrienoylcarnitine [cytosol] + L-carnitine [mitochondria] → 13,16,19-docosatrienoylcarnitine [mitochondria] + L-carnitine [cytosol]
   Genes: SLC22A9 or SLC22A1 or SLC25A20 or SLC25A29 or SLC22A4 Closed in the default model.

76. MAR02676
   L-carnitine [cytosol] + nonadecanoylcarnitine [mitochondria] → L-carnitine [mitochondria] + nonadecanoylcarnitine [cytosol]
   Genes: SLC22A9 or SLC22A1 or SLC25A20 or SLC25A29 or SLC22A4 Closed in the default model.

77. MAR02738, EC 2.3.1.7
   13,16,19-docosatrienoyl-CoA + L-carnitine → 13,16,19-docosatrienoylcarnitine + CoA  (mitochondria)
   Genes: CRAT or CPT2 Closed in the default model.

78. MAR02740
   10,13,16,19-docosatetraenoylcarnitine [cytosol] + L-carnitine [mitochondria] → 10,13,16,19-docosatetraenoylcarnitine [mitochondria] + L-carnitine [cytosol]
   Genes: SLC22A9 or SLC22A1 or SLC25A20 or SLC25A29 or SLC22A4 Closed in the default model.

79. MAR02679
   eicosanoylcarnitine [mitochondria] + L-carnitine [cytosol] → eicosanoylcarnitine [cytosol] + L-carnitine [mitochondria]
   Genes: SLC22A9 or SLC22A1 or SLC25A20 or SLC25A29 or SLC22A4 Closed in the default model.

80. MAR02741, EC 2.3.1.7
   10,13,16,19-docosatetraenoyl-CoA + L-carnitine → 10,13,16,19-docosatetraenoylcarnitine + CoA  (mitochondria)
   Genes: CRAT or CPT2 Closed in the default model.

81. MAR02750, EC 2.3.1.7
   CoA + gamma-linolenoylcarnitine ⇌ gamma-linolenoyl-CoA + L-carnitine  (mitochondria)
   Genes: CRAT or CPT2

82. MAR02754, EC 2.3.1.7
   CoA + eicosatrienoylcarnitine ⇌ dihomo-gamma-linolenoyl-CoA + L-carnitine  (mitochondria)
   Genes: CRAT or CPT2

83. MAR02761, EC 2.3.1.7
   (7Z,10Z,13Z,16Z)-docosatetraenoyl-CoA + L-carnitine ⇌ CoA + ocosatetraenoylcarnitine  (mitochondria)
   Genes: CRAT or CPT2

84. MAR02760
   L-carnitine [cytosol] + ocosatetraenoylcarnitine [mitochondria] → L-carnitine [mitochondria] + ocosatetraenoylcarnitine [cytosol]
   Genes: SLC22A9 or SLC22A1 or SLC25A20 or SLC25A29 or SLC22A4 Closed in the default model.

85. MAR02764
   (4Z,7Z,10Z,13Z,16Z)-docosapentaenoylcarnitine [cytosol] + L-carnitine [mitochondria] → (4Z,7Z,10Z,13Z,16Z)-docosapentaenoylcarnitine [mitochondria] + L-carnitine [cytosol]
   Genes: SLC22A9 or SLC22A1 or SLC25A20 or SLC25A29 or SLC22A4 Closed in the default model.

86. MAR02766, EC 2.3.1.7
   (4Z,7Z,10Z,13Z,16Z)-docosapentaenoyl-CoA + L-carnitine ⇌ (4Z,7Z,10Z,13Z,16Z)-docosapentaenoylcarnitine + CoA  (mitochondria)
   Genes: CRAT or CPT2

87. MAR02712
   L-carnitine [cytosol] + octadecatrienoylcarnitine [mitochondria] → L-carnitine [mitochondria] + octadecatrienoylcarnitine [cytosol]
   Genes: SLC22A9 or SLC22A1 or SLC25A20 or SLC25A29 or SLC22A4 Closed in the default model.

88. MAR02770, EC 2.3.1.7
   (11Z,14Z)-eicosadienoyl-CoA + L-carnitine → CoA + eicosadienoylcarnitine  (mitochondria)
   Genes: CRAT or CPT2 Closed in the default model.

89. MAR02769
   eicosadienoylcarnitine [mitochondria] + L-carnitine [cytosol] → eicosadienoylcarnitine [cytosol] + L-carnitine [mitochondria]
   Genes: SLC22A9 or SLC22A1 or SLC25A20 or SLC25A29 or SLC22A4 Closed in the default model.

90. MAR02772
   (13Z,16Z)-docosadienoylcarnitine [cytosol] + L-carnitine [mitochondria] → (13Z,16Z)-docosadienoylcarnitine [mitochondria] + L-carnitine [cytosol]
   Genes: SLC22A9 or SLC22A1 or SLC25A20 or SLC25A29 or SLC22A4 Closed in the default model.

91. MAR02744
   L-carnitine [cytosol] + linoleic-carnitine [mitochondria] → L-carnitine [mitochondria] + linoleic-carnitine [cytosol]
   Genes: SLC22A9 or SLC22A1 or SLC25A20 or SLC25A29 or SLC22A4 Closed in the default model.

92. MAR02773, EC 2.3.1.7
   (13Z,16Z)-docosadienoyl-CoA + L-carnitine → (13Z,16Z)-docosadienoylcarnitine + CoA + H+  (mitochondria)
   Genes: CRAT or CPT2 Closed in the default model.

93. MAR02775
   10,13,16-docosatrienoylcarnitine [cytosol] + L-carnitine [mitochondria] → 10,13,16-docosatrienoylcarnitine [mitochondria] + L-carnitine [cytosol]
   Genes: SLC22A9 or SLC22A1 or SLC25A20 or SLC25A29 or SLC22A4 Closed in the default model.

94. MAR02748
   gamma-linolenoylcarnitine [mitochondria] + L-carnitine [cytosol] → gamma-linolenoylcarnitine [cytosol] + L-carnitine [mitochondria]
   Genes: SLC22A9 or SLC22A1 or SLC25A20 or SLC25A29 or SLC22A4 Closed in the default model.

95. MAR02776, EC 2.3.1.7
   10,13,16-docosatrienoyl-CoA + L-carnitine → 10,13,16-docosatrienoylcarnitine + CoA  (mitochondria)
   Genes: CRAT or CPT2 Closed in the default model.

96. MAR03519
   4(R),8-dimethyl-nonanoyl-CoA + L-carnitine ⇌ 4,8-dimethylnonanoylcarnitine + CoA  (mitochondria)

97. MAR03520
   4,8-dimethylnonanoylcarnitine [cytosol] + L-carnitine [mitochondria] → 4,8-dimethylnonanoylcarnitine [mitochondria] + L-carnitine [cytosol] Closed in the default model.

98. MAR02753
   eicosatrienoylcarnitine [mitochondria] + L-carnitine [cytosol] → eicosatrienoylcarnitine [cytosol] + L-carnitine [mitochondria]
   Genes: SLC22A9 or SLC22A1 or SLC25A20 or SLC25A29 or SLC22A4 Closed in the default model.

99. MAR08417
   2(S),6-dimethyl-heptanoyl-CoA + L-carnitine ⇌ 2,6-dimethylheptanoyl-carnitine + CoA  (mitochondria)

100. MAR08418
   2,6-dimethylheptanoyl-carnitine [cytosol] + L-carnitine [mitochondria] ⇌ 2,6-dimethylheptanoyl-carnitine [mitochondria] + L-carnitine [cytosol]

101. MAR02757
   arachidonyl-carnitine [mitochondria] + L-carnitine [cytosol] → arachidonyl-carnitine [cytosol] + L-carnitine [mitochondria]
   Genes: SLC22A9 or SLC22A1 or SLC25A20 or SLC25A29 or SLC22A4 Closed in the default model.

102. MAR02601, EC 2.3.1.7
   CoA + malonyl-carnitin → L-carnitine + malonyl-CoA  (mitochondria)
   Genes: CRAT or CPT2
   Evidence: PMID 1735445, 1988962, 2355017, 6361812, 7892212 Closed in the default model.

103. MAR02598, EC 2.3.1.7
   CoA + O-propanoylcarnitine → L-carnitine + propanoyl-CoA  (mitochondria)
   Genes: CRAT or CPT2
   Evidence: PMID 12133002, 4475632, 5810070 Closed in the default model.

104. MAR02607, EC 2.3.1.7
   CoA + tridecanoylcarnitine → L-carnitine + tridecanoyl-CoA  (mitochondria)
   Genes: CRAT or CPT2 Closed in the default model.

105. MAR02610, EC 2.3.1.7
   CoA + tetradecanoylcarnitine → L-carnitine + myristoyl-CoA  (mitochondria)
   Genes: CRAT or CPT2 Closed in the default model.

106. MAR02640, EC 2.3.1.7
   CoA + palmitoleoyl-carnitine → L-carnitine + palmitoleoyl-CoA  (mitochondria)
   Genes: CRAT or CPT2
   Evidence: PMID 1735445, 1988962, 2355017, 6361812, 7892212 Closed in the default model.

107. MAR02662, EC 2.3.1.7
   CoA + octadecenoylcarnitine(7) → cis-vaccenoyl-CoA + L-carnitine  (mitochondria)
   Genes: CRAT or CPT2 Closed in the default model.

108. MAR02665, EC 2.3.1.7
   CoA + L-oleoylcarnitine → L-carnitine + oleoyl-CoA  (mitochondria)
   Genes: CRAT or CPT2
   Evidence: PMID 1735445, 1988962, 2355017, 6361812, 7892212 Closed in the default model.

109. MAR02677, EC 2.3.1.7
   CoA + nonadecanoylcarnitine → L-carnitine + nonadecanoyl-CoA  (mitochondria)
   Genes: CRAT or CPT2 Closed in the default model.

110. MAR02713, EC 2.3.1.7
   CoA + octadecatrienoylcarnitine → L-carnitine + linolenoyl-CoA  (mitochondria)
   Genes: CRAT or CPT2 Closed in the default model.

111. MAR02745, EC 2.3.1.7
   CoA + linoleic-carnitine → L-carnitine + linoleoyl-CoA  (mitochondria)
   Genes: CRAT or CPT2

112. MAR02758, EC 2.3.1.7
   arachidonyl-carnitine + CoA → arachidonyl-CoA + L-carnitine  (mitochondria)
   Genes: CRAT or CPT2 Closed in the default model.